Geraniol degradation in Escherichia coli KTE155
Subsystem of AGORA2 Escherichia coli KTE155, a genome-scale metabolic model of Escherichia coli KTE155, version 2.01. It holds 4 reactions and 8 genes.

reaction | equation | compartment | EC | gene rule | PMID
GDPDPL: geranyl-diphosphate diphosphate-lyase [(3R)-linalool-forming] | Geranyl diphosphate + H2O <=> (3R)-Linalool + Diphosphate | cytosol | - | A319_RS16730 or WP_000424181.1 | -
GRNLOR: geranial:NAD+ oxidoreductase | H2O + NAD+ + trans-Citral <=> Geranic acid + 2 H+ + NADH | cytosol | - | WP_000799956.1 or A319_RS02885 | -
HMHOR: 3-hydroxy-5-methylhex-4-enoyl-CoA:NAD+ oxidoreductase | 3-Hydroxy-5-methylhex-4-enoyl-CoA + NAD+ <=> 5-Methyl-3-oxo-4-hexenoyl-CoA + H+ + NADH | cytosol | - | A319_RS08180 or A319_RS00790 | -
HMPGCOAAL: 3-hydroxy-3-(4-methylpent-3-en-1-yl)glutaryl-CoA acetate-lyase | 3-Hydroxy-3-(4-methylpent-3-en-1-yl)glutaryl-CoA <=> 7-Methyl-3-oxo-6-octenoyl-CoA + Acetate | cytosol | - | A319_RS03895 or WP_000224714.1 | -